One subsystem of BP (cumbof/muODE), a genome-scale metabolic model of an organism or community that the file does not name: 7 reactions and 2 genes.

- 2-Oxoglutarate + L-Aspartate <=> L-Glutamate + Oxaloacetate in the cytosol. L-Aspartate:2-oxoglutarate aminotransferase (EC 2.6.1.1, 2.6.1.57, 2.6.1.27), encoded by ABXX02000001_1_366 or ABXX02000001_1_416.
- 2-Oxoglutarate + L-Phenylalanine <=> L-Glutamate + Phenylpyruvate in the cytosol. L-Phenylalanine:2-oxoglutarate aminotransferase (EC 2.6.1.1, 2.6.1.57, 2.6.1.27), encoded by ABXX02000001_1_366 or ABXX02000001_1_416.
- 2-Oxoglutarate + L-Tyrosine <=> L-Glutamate + p-hydroxyphenylpyruvate in the cytosol. L-Tyrosine:2-oxoglutarate aminotransferase (EC 2.6.1.1, 2.6.1.57, 2.6.1.27), encoded by ABXX02000001_1_366 or ABXX02000001_1_416.
- 2-Oxoglutarate + L-Cysteine <=> L-Glutamate + Mercaptopyruvate in the cytosol. L-Cysteine:2-oxoglutarate aminotransferase (EC 2.6.1.1, 2.6.1.57, 2.6.1.27), encoded by ABXX02000001_1_366 or ABXX02000001_1_416.
- 2-Oxoglutarate + L-Cysteate <=> L-Glutamate + 3-Sulfopyruvate in the cytosol. L-Cysteate:2-oxoglutarate aminotransferase (EC 2.6.1.1, 2.6.1.57, 2.6.1.27), encoded by ABXX02000001_1_366 or ABXX02000001_1_416.
- 2-Oxoglutarate + 3-Sulfinoalanine <=> L-Glutamate + 3-Sulfinopyruvate in the cytosol. 3-Sulfino-L-alanine:2-oxoglutarate aminotransferase (EC 2.6.1.1, 2.6.1.57, 2.6.1.27), encoded by ABXX02000001_1_366 or ABXX02000001_1_416.
- 2-Oxoglutarate + (2S,4R)-2-amino-4-hydroxypentanedioate <=> L-Glutamate + (2R)-2-hydroxy-4-oxopentanedioate in the cytosol. L-erythro-4-Hydroxyglutamate:2-oxoglutarate aminotransferase (EC 2.6.1.1, 2.6.1.57, 2.6.1.27), encoded by ABXX02000001_1_366 or ABXX02000001_1_416.

Subsystem: L-aspartate degradation I